# Glycolysis / Gluconeogenesis - Chlamydia trachomatis RC-F/69
KEGG pathway ctcf00010
Organism: Chlamydia trachomatis RC-F/69 (Prokaryotes > Bacteria > Chlamydiota > Chlamydia)
The steps and any description are KEGG's general ones. This genome's genes are matched to them by orthology.
Class: Metabolism > Carbohydrate metabolism

Glycolysis is the process of converting glucose into pyruvate and generating small amounts of ATP (energy) and NADH (reducing power). It is a central pathway that produces important precursor metabolites: six-carbon compounds of glucose-6P and fructose-6P and three-carbon compounds of glycerone-P, glyceraldehyde-3P, glycerate-3P, phosphoenolpyruvate, and pyruvate. Acetyl-CoA, another important precursor metabolite, is produced by oxidative decarboxylation of pyruvate. When the enzyme genes of this pathway are examined in completely sequenced genomes, the reaction steps of three-carbon compounds from glycerone-P to pyruvate form a conserved core module, which is found in almost all organisms and which sometimes contains operon structures in bacterial genomes. Gluconeogenesis is a synthesis pathway of glucose from noncarbohydrate precursors. It is essentially a reversal of glycolysis with minor variations of alternative paths.

Glycolysis, core module involving three-carbon compounds (module M00002, complete in this genome):
(1) Glycerone phosphate <=> D-Glyceraldehyde 3-phosphate. D-Glyceraldehyde 3-phosphate <=> Glycerone phosphate (R01015, EC 5.3.1.1). Catalysed by triosephosphate isomerase (TIM): tpiA (CTRC69_01720).
(2) D-Glyceraldehyde 3-phosphate <=> 3-Phospho-D-glyceroyl phosphate. D-Glyceraldehyde 3-phosphate + Orthophosphate + NAD+ <=> 3-Phospho-D-glyceroyl phosphate + NADH + H+ (R01061, EC 1.2.1.12). Catalysed by glyceraldehyde 3-phosphate dehydrogenase (phosphorylating): CTRC69_02695.
(3) 3-Phospho-D-glyceroyl phosphate <=> 3-Phospho-D-glycerate. ATP + 3-Phospho-D-glycerate <=> ADP + 3-Phospho-D-glyceroyl phosphate (R01512, EC 2.7.2.3). Catalysed by phosphoglycerate kinase: pgk (CTRC69_03695).
(4) 3-Phospho-D-glycerate <=> 2-Phospho-D-glycerate. 2-Phospho-D-glycerate <=> 3-Phospho-D-glycerate (R01518, EC 5.4.2.11). Catalysed by 2,3-bisphosphoglycerate-dependent phosphoglycerate mutase: CTRC69_03850.
(5) 2-Phospho-D-glycerate <=> Phosphoenolpyruvate. 2-Phospho-D-glycerate <=> Phosphoenolpyruvate + H2O (R00658, EC 4.2.1.11). Catalysed by enolase 1/2/3: eno (CTRC69_03110).
(6) Phosphoenolpyruvate => Pyruvate. ATP + Pyruvate <=> ADP + Phosphoenolpyruvate (R00200, EC 2.7.1.40). Catalysed by pyruvate kinase: CTRC69_01745.

Pyruvate oxidation, pyruvate => acetyl-CoA (module M00307, complete in this genome):
(1) Pyruvate + Thiamin diphosphate => 2-(alpha-Hydroxyethyl)thiamine diphosphate. Pyruvate + Thiamin diphosphate <=> 2-(alpha-Hydroxyethyl)thiamine diphosphate + CO2 (R00014, EC 1.2.4.1). Catalysed by pyruvate dehydrogenase E1 component subunit alpha: CTRC69_01280; pyruvate dehydrogenase E1 component subunit beta: CTRC69_01285.
(2) 2-(alpha-Hydroxyethyl)thiamine diphosphate + Enzyme N6-(lipoyl)lysine <=> [Dihydrolipoyllysine-residue acetyltransferase] S-acetyldihydrolipoyllysine + Thiamin diphosphate (R03270, EC 1.2.4.1). Catalysed by pyruvate dehydrogenase E1 component subunit alpha: CTRC69_01280; pyruvate dehydrogenase E1 component subunit beta: CTRC69_01285.
(3) [Dihydrolipoyllysine-residue acetyltransferase] S-acetyldihydrolipoyllysine <=> Acetyl-CoA + Enzyme N6-(dihydrolipoyl)lysine. Acetyl-CoA + Enzyme N6-(dihydrolipoyl)lysine <=> CoA + [Dihydrolipoyllysine-residue acetyltransferase] S-acetyldihydrolipoyllysine (R02569, EC 2.3.1.12). Catalysed by pyruvate dehydrogenase E2 component (dihydrolipoyllysine-residue acetyltransferase): CTRC69_01290.
Alternative to steps 1-3: Pyruvate => Acetyl-CoA. Pyruvate + CoA + NAD+ <=> Acetyl-CoA + CO2 + NADH + H+ (R00209, EC 1.2.1.104). Catalysed by pyruvate dehydrogenase E1 component subunit alpha: CTRC69_01280; pyruvate dehydrogenase E1 component subunit beta: CTRC69_01285; dihydrolipoyl dehydrogenase: CTRC69_02955; pyruvate dehydrogenase E2 component (dihydrolipoyllysine-residue acetyltransferase): CTRC69_01290.
(4) Enzyme N6-(dihydrolipoyl)lysine <=> Enzyme N6-(lipoyl)lysine. Enzyme N6-(dihydrolipoyl)lysine + NAD+ <=> Enzyme N6-(lipoyl)lysine + NADH + H+ (R07618, EC 1.8.1.4). Catalysed by dihydrolipoyl dehydrogenase: CTRC69_02955.

Glycolysis (Embden-Meyerhof pathway), glucose => pyruvate (module M00001, partly present):
(1) alpha-D-Glucose => alpha-D-Glucose 6-phosphate. Reaction R01786 or R02189 or R09085. No gene is listed for this step.
(2) alpha-D-Glucose 6-phosphate <=> D-Fructose 6-phosphate (R13199, EC 5.3.1.9). Catalysed by glucose-6-phosphate isomerase: pgi (CTRC69_01995).
(3) D-Fructose 6-phosphate => D-Fructose 1,6-bisphosphate. ATP + D-Fructose 6-phosphate <=> ADP + D-Fructose 1,6-bisphosphate (R00756, EC 2.7.1.11). Catalysed by 6-phosphofructokinase 1: CTRC69_01075.
(4) D-Fructose 1,6-bisphosphate <=> Glycerone phosphate + D-Glyceraldehyde 3-phosphate (R01068, EC 4.1.2.13). Catalysed by fructose-bisphosphate aldolase, class I: CTRC69_01125.
(5) Glycerone phosphate <=> D-Glyceraldehyde 3-phosphate. Reaction R01015 (tpiA), as in step 1 of module M00002.
(6) D-Glyceraldehyde 3-phosphate <=> 3-Phospho-D-glyceroyl phosphate. Reaction R01061 (CTRC69_02695), as in step 2 of module M00002.
(7) 3-Phospho-D-glyceroyl phosphate <=> 3-Phospho-D-glycerate. Reaction R01512 (pgk), as in step 3 of module M00002.
(8) 3-Phospho-D-glycerate <=> 2-Phospho-D-glycerate. Reaction R01518 (CTRC69_03850), as in step 4 of module M00002.
(9) 2-Phospho-D-glycerate <=> Phosphoenolpyruvate. Reaction R00658 (eno), as in step 5 of module M00002.
(10) Phosphoenolpyruvate => Pyruvate. Reaction R00200 (CTRC69_01745), as in step 6 of module M00002.

Gluconeogenesis, oxaloacetate => fructose-6P (module M00003, partly present):
(1) Oxaloacetate => Phosphoenolpyruvate. GTP + Oxaloacetate <=> GDP + Phosphoenolpyruvate + CO2 (R00431, EC 4.1.1.32). Catalysed by phosphoenolpyruvate carboxykinase (GTP): CTRC69_03785. Alternatively: ITP + Oxaloacetate <=> IDP + Phosphoenolpyruvate + CO2 (R00726, EC 4.1.1.32). Catalysed by phosphoenolpyruvate carboxykinase (GTP): CTRC69_03785.
(2) Phosphoenolpyruvate <=> 2-Phospho-D-glycerate. Reaction R00658 (eno), as in step 5 of module M00002.
(3) 2-Phospho-D-glycerate <=> 3-Phospho-D-glycerate. Reaction R01518 (CTRC69_03850), as in step 4 of module M00002.
(4) 3-Phospho-D-glycerate <=> 3-Phospho-D-glyceroyl phosphate. Reaction R01512 (pgk), as in step 3 of module M00002.
(5) 3-Phospho-D-glyceroyl phosphate <=> D-Glyceraldehyde 3-phosphate. Reaction R01061 (CTRC69_02695), as in step 2 of module M00002.
(6) D-Glyceraldehyde 3-phosphate <=> Glycerone phosphate. Reaction R01015 (tpiA), as in step 1 of module M00002.
(7) Glycerone phosphate + D-Glyceraldehyde 3-phosphate <=> D-Fructose 1,6-bisphosphate. Reaction R01068 (CTRC69_01125), as in step 4 of module M00001.
(8) D-Fructose 1,6-bisphosphate => D-Fructose 6-phosphate. Reaction R00762. No gene is listed for this step.

Further reactions:
alpha-D-Glucose 6-phosphate <=> beta-D-Glucose 6-phosphate (R02739, EC 5.3.1.9). Catalysed by glucose-6-phosphate isomerase: pgi.
alpha-D-Glucose 6-phosphate <=> beta-D-Fructose 6-phosphate (R02740, EC 5.3.1.9). Catalysed by glucose-6-phosphate isomerase: pgi.
D-Fructose 6-phosphate <=> D-Fructose 1,6-bisphosphate. Diphosphate + D-Fructose 6-phosphate <=> Orthophosphate + D-Fructose 1,6-bisphosphate (R00764, EC 2.7.1.90). Catalysed by diphosphate-dependent phosphofructokinase: CTRC69_01085.

Modules complete in this genome:
Glycolysis, core module involving three-carbon compounds (M00002)
Pyruvate oxidation, pyruvate => acetyl-CoA (M00307)
